Xenobiotic tolerance in an organism or community that the file does not name
Subsystem of SRR9205539.asm1 (Gibbons-Lab/2021_microbiome_course_data), a genome-scale metabolic model of an organism or community that the file does not name. It holds 11 reactions and 3 genes.
The model file names no subsystems; reactions are grouped by the subsystem or pathway that their identifiers have in BiGG, VMH, KEGG or MetaCyc, so a group may be only a fragment of its pathway.

- H+ + 2 Nicotinamide adenine dinucleotide phosphate - reduced + 2 4 6 Trinitrotoluene → 4 Hydroxylamino 2 6 dinitrotoluene + H2O + 2 Nicotinamide adenine dinucleotide phosphate in the cytosol. TNT nitroreductase 4 Hydroxylamino 2 6 dinitrotoluene, encoded by k141_35_11.
- 4 Hydroxylamino 2 6 dinitrotoluene + 2 4 6 trinitrotoluene Meisenheimer dihydride complex → N N bis 3 5 dinitrotolyl amine + H2O + Nitrite in the cytosol. 2 4 6 dinitrotoluene meisenheimer dihydrideTNT derived hydroxylamines condensation, spontaneous (no gene).
- N N bis 3 5 dinitrotolyl amine [cytosol] + H+ [periplasm] → N N bis 3 5 dinitrotolyl amine [extracellular space] + H+ [cytosol]. N N bis 3 5 dinitrotolyl  amine extrusion pump, encoded by k141_51_47 and k141_61_71.
- H+ + 2 Nicotinamide adenine dinucleotide - reduced + 2 4 6 Trinitrotoluene → 4 Hydroxylamino 2 6 dinitrotoluene + H2O + 2 Nicotinamide adenine dinucleotide in the cytosol. TNT nitroreductase 4 Hydroxylamino 2 6 dinitrotoluene, encoded by k141_35_11.
- H+ + 2 Nicotinamide adenine dinucleotide phosphate - reduced + 2 4 6 Trinitrotoluene → 2 Hydroxylamino 4 6 dinitrotoluene + H2O + 2 Nicotinamide adenine dinucleotide phosphate in the cytosol. TNT nitroreductase 2 Hydroxylamino 4 6 dinitrotoluene, encoded by k141_35_11.
- 2 Hydroxylamino 4 6 dinitrotoluene + 2 4 6 trinitrotoluene Meisenheimer dihydride complex → N 2 methyl 3 5 dinitrophenyl 4 methyl 3 5 dinitroaniline + H2O + Nitrite in the cytosol. 2 4 6 dinitrotoluene meisenheimer dihydrideTNT derived hydroxylamines condensation, spontaneous (no gene).
- N 2 methyl 3 5 dinitrophenyl 4 methyl 3 5 dinitroaniline [cytosol] + H+ [periplasm] → N 2 methyl 3 5 dinitrophenyl 4 methyl 3 5 dinitroaniline [extracellular space] + H+ [cytosol]. N  2 methyl 3 5 dinitrophenyl  4 methyl 3 5 dinitroaniline extrusion pump, encoded by k141_51_47 and k141_61_71.
- H+ + 2 Nicotinamide adenine dinucleotide - reduced + 2 4 6 Trinitrotoluene → 2 Hydroxylamino 4 6 dinitrotoluene + H2O + 2 Nicotinamide adenine dinucleotide in the cytosol. TNT nitroreductase 2 Hydroxylamino 4 6 dinitrotoluene, encoded by k141_35_11.
- H+ + Nicotinamide adenine dinucleotide phosphate - reduced + 2 2 4 6 Trinitrotoluene → Nicotinamide adenine dinucleotide phosphate + 2 2 4 6 Trinitrotoluene Meisenheimer monohydride complex in the cytosol. TNT nitroreductase Meisenheimer monohydride complex forming, no gene assigned.
- H+ + Nicotinamide adenine dinucleotide phosphate - reduced + 2 2 4 6 Trinitrotoluene Meisenheimer monohydride complex → Nicotinamide adenine dinucleotide phosphate + 2 2 4 6 trinitrotoluene Meisenheimer dihydride complex in the cytosol. TNT nitroreductase Meisenheimer dihydride complex forming, no gene assigned.
- H+ [periplasm] + 2 4 6 Trinitrotoluene [cytosol] → H+ [cytosol] + 2 4 6 Trinitrotoluene [extracellular space]. 2 4 6 trinitrotoluene extrusion pump, encoded by k141_51_47 and k141_61_71.

Genes: k141_51_47, k141_61_71, k141_35_11